Teichoic acid biosynthesis - Treponema pallidum subsp. pallidum Chicago
KEGG pathway tph00552
Organism: Treponema pallidum subsp. pallidum Chicago (Prokaryotes > Bacteria > Spirochaetota > Treponema)
Derived from the reference map by orthology, which does not show that the pathway is active here.
Class: Metabolism > Glycan biosynthesis and metabolism

Teichoic acids (TAs) are a class of cell surface glycopolymers found in the cell wall of Gram-positive bacteria. They are anionic polymers consisting of glycerol phosphate (GroP) or ribitol phosphate (RboP) repeat units linked by phosphodiester bonds. There are two types of teichoic acids: wall teichoic acid (WTA), which is attached to peptidoglycan by a disaccharide linkage unit, and lipoteichoic acid (LTA), which is attached to the plasma membrane by the Glc-DAG anchor. The repat units of both WTA and LTA may further be modified by glycosyl residues and/or D-alanine esters, generating structural variations.

Reactions:
- N-Acetyl-alpha-D-glucosaminyl-diphospho-ditrans,octacis-undecaprenol + UDP-N-acetyl-D-mannosamine => N-Acetyl-beta-D-mannosaminyl-(1->4)-N-acetyl-alpha-D-glucosaminyl-diphospho-ditrans,octacis-undecaprenol. UDP-N-acetyl-D-mannosamine + N-Acetyl-alpha-D-glucosaminyl-diphospho-ditrans,octacis-undecaprenol <=> N-Acetyl-beta-D-mannosaminyl-(1->4)-N-acetyl-alpha-D-glucosaminyl-diphospho-ditrans,octacis-undecaprenol + UDP (R06129, EC 2.4.1.187). Catalysed by N-acetylglucosaminyldiphosphoundecaprenol N-acetyl-beta-D-mannosaminyltransferase: TPChic_0275.
